2-Acyl-sn-glycero-3-phosphoglycerol (N-C18:0) metabolism (SMP0685074)

Organism: Bacteroides oleiciplenus
Category: Metabolite Pathway / Metabolic
Propagated by homology from SMP0653541

Summary:
The metabolism of 1-Acyl-sn-glycero-3-phosphoethanolamine compounds represents a tightly coordinated sequence of biosynthetic and degradative processes that connect lipid metabolism with central carbon pathways such as glycolysis. The pathway typically begins with the formation of glycerol 3-phosphate, generated through the NADPH-dependent reduction of dihydroxyacetone phosphate (DHAP) by glycerol-3-phosphate dehydrogenase, linking the lipid pathway to glycolytic intermediates. This glycerol 3-phosphate then serves as a foundational scaffold for phospholipid biosynthesis. In the first acylation step, glycerol-3-phosphate acyltransferase transfers an acyl group from a corresponding acyl-CoA (such as lauroyl-, myristoyl-, or palmitoyl-CoA) to the sn-1 position, producing a lysophosphatidic acid (LysoPA) species. A second acyl chain, typically unsaturated, is added at the sn-2 position by 1-acylglycerol-3-phosphate O-acyltransferase, forming a fully acylated phosphatidic acid (PA). This PA is then activated by CDP-diglyceride synthetase using cytidine triphosphate (CTP) to yield CDP-diacylglycerol (CDP-DG), a key intermediate in the biosynthesis of phospholipids. Through the action of phosphatidylserine synthase, L-serine is incorporated to form phosphatidylserine (PS), which is subsequently decarboxylated by phosphatidylserine decarboxylase to produce phosphatidylethanolamine (PE). This PE can then undergo N-acylation of its ethanolamine headgroup, catalyzed by phospholipase A1, which transfers an additional acyl group (often saturated) from an acyl-CoA to form 1-Acyl-sn-glycero-3-phosphoethanolamine (N-acyl-PE). At this point, the N-acyl-PE molecule may function as a membrane-associated signaling or structural lipid. However, it can also be routed back into central metabolism. Glycerophosphoryl diester phosphodiesterase hydrolyzes the compound to yield 1-acyl-sn-glycerol 3-phosphate, ethanolamine, and a proton. The liberated ethanolamine is further catabolized by ethanolamine ammonia-lyase, which converts it into acetaldehyde and ammonia. Acetaldehyde is then oxidized by acetaldehyde dehydrogenase in the presence of NAD⁺ and Coenzyme A to form acetyl-CoA, a core metabolic intermediate that feeds directly into the TCA cycle or glycolysis via the acetyl-CoA.